AGORA2 Pseudomonas aeruginosa 39016: Nitrogen metabolism
Organism: Pseudomonas aeruginosa 39016
13 reactions and 9 genes.
Reactions are grouped by the subsystem they have in other AGORA2 strains.

1. N-(Carboxyaminomethyl)urea aminohydrolase (CAMUAH)
   2 proton + N-(Carboxyaminomethyl)urea ⇌ Carbon dioxide + N-(Aminomethyl)urea  (cytoplasm)
   Genes: WP_003087203.1 or PA39016_RS08210

2. N-(Aminomethyl)urea aminohydrolase (AMUAH)
   Water + N-(Aminomethyl)urea ⇌ N-(Hydroxymethyl)urea + Ammonium  (cytoplasm)
   Genes: PA39016_RS08210 or WP_003087203.1

3. carbamate hydro-lyase (CBMTHL), EC 4.2.1.104
   Cyanate + Water → Carbamate  (cytoplasm)
   Genes: PA39016_RS11415 or WP_003088707.1

4. carbamate hydro-lyase (CBMTHL2), EC 4.2.1.104
   Carbamate + 2 proton ⇌ Carbon dioxide + Ammonium  (cytoplasm)
   Genes: WP_003088707.1 or PA39016_RS11415

5. Cyanate C-N-lyase (CYNTCNL)
   Cyanate + proton + Bicarbonate ⇌ Carbamate + Carbon dioxide  (cytoplasm)
   Genes: PA39016_RS11415 or WP_003088707.1

6. Cytochrome cd1 nitrite reductase (EC:1.7.2.1) (NIR)
   Ferricytochrome c + Water + Nitric oxide ⇌ Ferrocytochrome C + 2 proton + Nitrite  (cytoplasm)
   Genes: 798130.4.4757_47.peg or 798130.4.4758_43.peg

7. nitric oxide dioxygenase (NODOx), EC 1.14.12.17
   Nicotinamide adenine dinucleotide - reduced + 2 Nitric oxide + 2 O2 → proton + Nicotinamide adenine dinucleotide + 2 Nitrate  (cytoplasm)
   Genes: 798130.4.1123_87.peg

8. nitrate reductase NADH (NTRARx), EC 1.7.1.1
   proton + Nicotinamide adenine dinucleotide - reduced + Nitrate → Water + Nicotinamide adenine dinucleotide + Nitrite  (cytoplasm)
   Genes: 798130.4.6160_37.peg

9. nitrate reductase NADPH (NTRARy), EC 1.7.1.3
   proton + Nicotinamide adenine dinucleotide phosphate - reduced + Nitrate → Water + Nicotinamide adenine dinucleotide phosphate + Nitrite  (cytoplasm)
   Genes: 798130.4.6160_37.peg

10. nitric oxide dioxygenase (NODOy), EC 1.14.12.17
   Nicotinamide adenine dinucleotide phosphate - reduced + 2 Nitric oxide + 2 O2 → proton + Nicotinamide adenine dinucleotide phosphate + 2 Nitrate  (cytoplasm)
   Genes: 798130.4.1123_87.peg

11. Ureidoglycolate hydrolase (UGLYCH), EC 3.5.3.19
   Water + 2 proton + (-)-Ureidoglycolate → Carbon dioxide + glyoxylate + 2 Ammonium  (cytoplasm)
   Genes: PA39016_RS08205

12. Nitrous-oxide:(acceptor) oxidoreductase (NO-forming), periplasmatic (N2OOpp)
   Menaquinol 8 [cytoplasm] + 2 Nitric oxide [periplasm] ⇌ Water [periplasm] + Menaquinone 8 [cytoplasm] + Nitrous oxide [periplasm]

13. Nitrous-oxide reductase (Menaquinol), periplasmatic (N2Ormqpp)
   Menaquinone 8 [cytoplasm] + Nitrous oxide [periplasm] → Water [periplasm] + Menaquinol 8 [cytoplasm] + Nitrogen [periplasm]

Genes: PA39016_RS08210, WP_003087203.1, PA39016_RS11415, WP_003088707.1, 798130.4.4757_47.peg, 798130.4.4758_43.peg, 798130.4.1123_87.peg, 798130.4.6160_37.peg, PA39016_RS08205